all_models_refined (auz107/DS_Lab): Histidine metabolism
Organism: Chlamydomonas reinhardtii
21 reactions and 11 genes.

reaction | equation | compartment | EC | gene rule | PMID
ADPART: 1-(5-phospho-D-ribosyl)-ATP:diphosphate phospho-alpha-D-ribosyl-transferase | ATP + 5-Phospho-alpha-D-ribose 1-diphosphate => Diphosphate + 1-(5-Phosphoribosyl)-ATP | cytosol | - | CRv4_Au5.s9.g15686.t2 | -
PRADP: phosphoribosyl-ATP diphosphatase, cytosol | H2O + 1-(5-Phosphoribosyl)-ATP => H+ + Diphosphate + 1-(5-Phosphoribosyl)-AMP | cytosol | - | CRv4_Au5.s13.g4599.t1 | -
PRACH: phosphoribosyl-AMP cyclohydrolase, cytosol | H2O + 1-(5-Phosphoribosyl)-AMP => 1-(5-Phosphoribosyl)-5-[(5-phosphoribosylamino)methylideneamino]imidazole-4-carboxamide | cytosol | - | CRv4_Au5.s13.g4599.t1 | -
PRICI: 1-(5-phosphoribosyl)-5-[(5-phosphoribosylamino)methylideneamino]imidazole-4-carboxamide isomerase, cytosol | 1-(5-Phosphoribosyl)-5-[(5-phosphoribosylamino)methylideneamino]imidazole-4-carboxamide => 5-[(5-phospho-1-deoxyribulos-1-ylamino)methylideneamino]-1-(5-phosphoribosyl)imidazole-4-carboxamide | cytosol | - | CRv4_Au5.s11.g2709.t1 or CRv4_Au5.s12.g2979.t1 | -
IMGPS: imizadole glycerol phosphate synthase, cytosol | L-Glutamine + 5-[(5-phospho-1-deoxyribulos-1-ylamino)methylideneamino]-1-(5-phosphoribosyl)imidazole-4-carboxamide => 5-Amino-1-(5-Phospho-D-ribosyl)imidazole-4-carboxamide + D-erythro-1-(Imidazol-4-yl)glycerol 3-phosphate + L-Glutamate + H+ | cytosol | - | CRv4_Au5.s11.g2709.t1 | -
IGPD: imidazoleglycerol-phosphate dehydratase, cytosol | D-erythro-1-(Imidazol-4-yl)glycerol 3-phosphate => H2O + 3-(Imidazol-4-yl)-2-oxopropyl phosphate | cytosol | - | CRv4_Au5.s2.g8877.t1 | -
AOOA: 5-Amino-2-oxopentanoate:2-oxoglutarate aminotransferase, cytosol | 2-Oxoglutarate + L-Histidinol phosphate <=> L-Glutamate + 3-(Imidazol-4-yl)-2-oxopropyl phosphate | cytosol | - | CRv4_Au5.s1.g2264.t1 | -
AOOAh: 5-Amino-2-oxopentanoate:2-oxoglutarate aminotransferase, chloroplast | 2-Oxoglutarate + L-Histidinol phosphate <=> L-Glutamate + 3-(Imidazol-4-yl)-2-oxopropyl phosphate | chloroplast | 2.6.1.9 | CRv4_Au5.s1.g2264.t1 | -
HP: histidinol-phosphatase, cytosol | H+ + H2O + L-Histidinol phosphate => L-Histidinol + Phosphate | cytosol | 3.1.3.15 | - | -
HDH: histidinol dehydrogenase, cytosol | H2O + L-Histidinol + 2 NAD+ => 4 H+ + L-Histidine + 2 NADH | cytosol | 1.1.1.23 | CRv4_Au5.s2.g8352.t1 | -
HDC: histidine decarboxylase | 2 H+ + L-Histidine => CO2 + Histamine | cytosol | 4.1.1.22, 4.1.1.28 | CRv4_Au5.s1.g1730.t1 | -
AO: amine oxidase | H2O + Histamine + O2 => H+ + Hydrogen peroxide + Imidazole-4-acetaldehyde + Ammonium | cytosol | 1.4.3.22, 1.4.3.6 | CRv4_Au5.s13.g4519.t1 | -
ALDH_LPAREN_im4ac_RPAREN_: aldehyde dehydrogenase (NAD+), Imidazole-4-acetate forming | H2O + Imidazole-4-acetaldehyde + NAD+ => 2 H+ + Imidazole-4-acetate + NADH | cytosol | - | CRv4_Au5.s12.g3076.t1 | -
HISTL: histidine---tRNA ligase | ATP + L-Histidine + tRNA(His) => AMP + L-Histidyl-tRNA(His) + Diphosphate | cytosol | - | CRv4_Au5.s2.g9075.t1 | -
HPh: histidinol-phosphatase, chloroplast | H2O + L-Histidinol phosphate => L-Histidinol + Phosphate | chloroplast | 3.1.3.15 | - | -
HDHh: histidinol dehydrogenase, chloroplast | H2O + L-Histidinol + 2 NAD+ => 3 H+ + L-Histidine + 2 NADH | chloroplast | 1.1.1.23 | CRv4_Au5.s2.g8352.t1 | -
PRADPh: phosphoribosyl-ATP diphosphatase, chloroplast | H2O + 1-(5-Phosphoribosyl)-ATP => 4 H+ + Diphosphate + 1-(5-Phosphoribosyl)-AMP | chloroplast | 3.6.1.31 | CRv4_Au5.s13.g4599.t1 | -
PRACHh: phosphoribosyl-AMP cyclohydrolase, chloroplast | H2O + 1-(5-Phosphoribosyl)-AMP => 1-(5-Phosphoribosyl)-5-[(5-phosphoribosylamino)methylideneamino]imidazole-4-carboxamide | chloroplast | 3.5.4.19 | CRv4_Au5.s13.g4599.t1 | -
PRICIh: 1-(5-phosphoribosyl)-5-[(5-phosphoribosylamino)methylideneamino]imidazole-4-carboxamide isomerase, chloroplast | 1-(5-Phosphoribosyl)-5-[(5-phosphoribosylamino)methylideneamino]imidazole-4-carboxamide => 5-[(5-phospho-1-deoxyribulos-1-ylamino)methylideneamino]-1-(5-phosphoribosyl)imidazole-4-carboxamide | chloroplast | 5.3.1.16 | CRv4_Au5.s11.g2709.t1 or CRv4_Au5.s12.g2979.t1 | -
IMGPSh: imizadole glycerol phosphate synthase, chloroplast | L-Glutamine + 5-[(5-phospho-1-deoxyribulos-1-ylamino)methylideneamino]-1-(5-phosphoribosyl)imidazole-4-carboxamide => 5-Amino-1-(5-Phospho-D-ribosyl)imidazole-4-carboxamide + D-erythro-1-(Imidazol-4-yl)glycerol 3-phosphate + L-Glutamate + H+ | chloroplast | 2.4.2.-, 4.1.3.-, 4.3.2. | CRv4_Au5.s11.g2709.t1 | -
IGPDh: imidazoleglycerol-phosphate dehydratase, chloroplast | D-erythro-1-(Imidazol-4-yl)glycerol 3-phosphate => H2O + 3-(Imidazol-4-yl)-2-oxopropyl phosphate | chloroplast | 4.2.1.19 | CRv4_Au5.s2.g8877.t1 | -

Genes: CRv4_Au5.s9.g15686.t2, CRv4_Au5.s12.g3076.t1, CRv4_Au5.s13.g4519.t1, CRv4_Au5.s1.g2264.t1, CRv4_Au5.s1.g1730.t1, CRv4_Au5.s2.g8352.t1, CRv4_Au5.s2.g9075.t1, CRv4_Au5.s2.g8877.t1, CRv4_Au5.s11.g2709.t1, CRv4_Au5.s13.g4599.t1, CRv4_Au5.s12.g2979.t1